AGORA2 Staphylococcus aureus M1322: Galactose metabolism
Organism: Staphylococcus aureus M1322
9 reactions and 6 genes.

- H2O + Lactose 6-phosphate ⇌ 6-Phospho-D-galactose + D-glucose in the cytosol. 6-phospho-beta-galactosidase (EC 3.2.1.85), no gene assigned.
- H2O + Lactose 6-phosphate ⇌ 6-Phospho-D-galactose + beta D-glucose in the cytosol. 6-phospho-beta-galactosidase (EC 3.2.1.85), encoded by U7U_RS10505. MetaNetX MNXR59466.
- 6-Phospho-D-galactose ⇌ D-Tagatose 6-phosphate in the cytosol. galactose-6-phosphate isomerase (EC 5.3.1.26), no gene assigned. MetaNetX MNXR55526.
- Galactitol 1-phosphate + NAD+ ⇌ H+ + NADH + D-Tagatose 6-phosphate in the cytosol. Galactitol-1-phosphate dehydrogenase (EC 1.1.1.251), encoded by U7U_RS14235. MetaNetX MNXR2713.
- ATP + D-Galactose → ADP + D-galactopyranose 1-phosphate + H+ in the cytosol. Galactokinase (EC 2.7.1.6), no gene assigned. MetaNetX MNXR32659.
- D-galactopyranose 1-phosphate + UDPglucose ⇌ D-Glucose 1-phosphate + UDP-D-galactose(2-) in the cytosol. UDPglucose-Hexose-1-Phosphate Uridylyltransferase (EC 2.7.7.12), no gene assigned. KEGG R00955; MetaNetX MNXR105090.
- D-Glucose 1-phosphate + H+ + UTP ⇌ Diphosphate + UDPglucose in the cytosol. UTP-Glucose-1-Phosphate Uridylyltransferase (EC 2.7.7.9), encoded by U7U_RS11995. MetaNetX MNXR69105.
- UDPglucose ⇌ UDP-D-galactose(2-) in the cytosol. UDPglucose 4-Epimerase (EC 5.1.3.2), encoded by U7U_RS13815 or U7U_RS13640. KEGG R00291; MetaNetX MNXR105057.
- D-Tagatose 1,6-biphosphate ⇌ Dihydroxyacetone phosphate + Glyceraldehyde 3-phosphate in the cytosol. Tagatose-bisphosphate aldolase (EC 4.1.2.40), encoded by U7U_RS10520. MetaNetX MNXR51075.